digitoxigenin biosynthesis in an organism or community that the file does not name
Subsystem of filtered-Reactions.tbl (DriesClose/Validation-PaRMMoSaHN), a genome-scale metabolic model of an organism or community that the file does not name. It holds 4 reactions and 1 gene.

- H+ + NADPH + Progesterone → NADP + 5alpha-Pregnane-3,20-dione in the cytosol. 5alpha-pregnane-3,20-dione:NADP+ 5-oxidoreductase (EC 1.3.1.22, 1.3.1.4, 1.3.1.30), encoded by KDHFCO_06800.
- H+ + NADPH + Cholestenone → NADP + 5alpha-Cholestan-3-one in the cytosol. 5alpha-cholestan-3-one:NADP+ delta4-oxidoreductase (EC 1.3.1.22, 1.3.1.4, 1.3.1.30), encoded by KDHFCO_06800.
- H+ + NADPH + Cortisone → NADP + 4,5alpha-Dihydrocortisone in the cytosol. 4,5alpha-dihydrocortisone:NADP+ delta4-oxidoreductase (EC 1.3.1.22, 1.3.1.4, 1.3.1.30), encoded by KDHFCO_06800.
- H+ + NADPH + DOC → NADP + Allopregnane-21-ol-3,20-dione in the cytosol. 5alpha-Dihydrodeoxycorticosterone:NADP+ 5-oxidoreductase (EC 1.3.1.22, 1.3.1.4, 1.3.1.30), encoded by KDHFCO_06800.